acetyl-CoA fermentation to butanoate II in an organism that the file does not name
Subsystem of halo_metacycmodel_50 (Halo-GEM), a genome-scale metabolic model of an organism that the file does not name. It holds 3 reactions and 7 genes.

1. acetyl-CoA C-acetyltransferase;acetoacetyl-CoA thiolase;acetyl-CoA acetyltransferase;acetoacetyl-CoA beta-ketothiolase (ACETYL-COA-ACETYLTRANSFER-RXN), EC 2.3.1.9
   2 acetyl-CoA <=> acetoacetyl-CoA + CoA  (system)
   Genes: g2299 or g3280 or g3298

2. acetoacetyl-CoA reductase;3-hydroxybutyryl-CoA dehydrogenase (RXN-5901), EC 1.1.1.36
   acetoacetyl-CoA + NADPH + H+ => (3R)-3-hydroxybutanoyl-CoA + NADP+  (system)
   Genes: g2384 or g3921
   Evidence: PMID 10099235

3. crotonyl-CoA hydratase (3-HYDROXBUTYRYL-COA-DEHYDRATASE-RXN), EC 4.2.1.55
   (3R)-3-hydroxybutanoyl-CoA => crotonyl-CoA + H2O  (system)
   Genes: g1639 or g1640

Genes: g2299, g3280, g3298, g1639, g1640, g2384, g3921